Fatty acid metabolism - Branchiostoma floridae (Florida lancelet)
KEGG pathway bfo01212
Organism: Branchiostoma floridae (Florida lancelet) (Eukaryotes > Animals > other Chordates > Cephalochordates)
Derived from the reference map by orthology, which does not show that the pathway is active here.
Class: Pathway map

beta-Oxidation (module M00087, complete in this genome)
Step 1: Palmitoyl-CoA => trans-Hexadec-2-enoyl-CoA. Palmitoyl-CoA + FAD <=> trans-Hexadec-2-enoyl-CoA + FADH2 (R01279, EC 1.3.3.6, 1.3.8.7, 1.3.8.8, 1.3.8.9). Catalysed by acyl-CoA oxidase: 118404016, 118404017, 118404019, 118405022, 118408839, 118408935, 118422253, 118422279, 118425694; acyl-CoA dehydrogenase: 118420671; long-chain-acyl-CoA dehydrogenase: 118403143, 118403144; very long chain acyl-CoA dehydrogenase: 118427578.
Step 2: trans-Hexadec-2-enoyl-CoA <=> (S)-3-Hydroxyhexadecanoyl-CoA. (S)-3-Hydroxyhexadecanoyl-CoA <=> trans-Hexadec-2-enoyl-CoA + H2O (R04738, EC 4.2.1.17). Catalysed by enoyl-CoA hydratase: 118416087; enoyl-CoA hydratase / 3-hydroxyacyl-CoA dehydrogenase / 3,2-trans-enoyl-CoA isomerase: 118407380, 118430607; enoyl-CoA hydratase / long-chain 3-hydroxyacyl-CoA dehydrogenase: 118404846.
Step 3: (S)-3-Hydroxyhexadecanoyl-CoA <=> 3-Oxopalmitoyl-CoA. (S)-3-Hydroxyhexadecanoyl-CoA + NAD+ <=> 3-Oxopalmitoyl-CoA + NADH + H+ (R04737, EC 1.1.1.211, 1.1.1.35). Catalysed by 3-hydroxyacyl-CoA dehydrogenase: 118410867; enoyl-CoA hydratase / 3-hydroxyacyl-CoA dehydrogenase / 3,2-trans-enoyl-CoA isomerase: 118407380, 118430607; enoyl-CoA hydratase / long-chain 3-hydroxyacyl-CoA dehydrogenase: 118404846.
Step 4: 3-Oxopalmitoyl-CoA <=> Tetradecanoyl-CoA + Acetyl-CoA. Tetradecanoyl-CoA + Acetyl-CoA <=> CoA + 3-Oxopalmitoyl-CoA (R03991, EC 2.3.1.16). Catalysed by acetyl-CoA acyltransferase 2: 118411941; acetyl-CoA acyltransferase: 118404849; acetyl-CoA acyltransferase 1: 118424439.
Step 5: Tetradecanoyl-CoA => trans-Tetradec-2-enoyl-CoA. Tetradecanoyl-CoA + FAD <=> trans-Tetradec-2-enoyl-CoA + FADH2 (R03990, EC 1.3.3.6, 1.3.8.7, 1.3.8.8, 1.3.8.9). Catalysed by acyl-CoA oxidase: 118404016, 118404017, 118404019, 118405022, 118408839, 118408935, 118422253, 118422279, 118425694; acyl-CoA dehydrogenase: 118420671; long-chain-acyl-CoA dehydrogenase: 118403143, 118403144; very long chain acyl-CoA dehydrogenase: 118427578.
Step 6: trans-Tetradec-2-enoyl-CoA <=> (S)-3-Hydroxytetradecanoyl-CoA. (S)-3-Hydroxytetradecanoyl-CoA <=> trans-Tetradec-2-enoyl-CoA + H2O (R04740, EC 4.2.1.17). Catalysed by enoyl-CoA hydratase: 118416087; enoyl-CoA hydratase / 3-hydroxyacyl-CoA dehydrogenase / 3,2-trans-enoyl-CoA isomerase: 118407380, 118430607; enoyl-CoA hydratase / long-chain 3-hydroxyacyl-CoA dehydrogenase: 118404846.
Step 7: (S)-3-Hydroxytetradecanoyl-CoA <=> 3-Oxotetradecanoyl-CoA. (S)-3-Hydroxytetradecanoyl-CoA + NAD+ <=> 3-Oxotetradecanoyl-CoA + NADH (R04739, EC 1.1.1.211, 1.1.1.35). Catalysed by 3-hydroxyacyl-CoA dehydrogenase: 118410867; enoyl-CoA hydratase / 3-hydroxyacyl-CoA dehydrogenase / 3,2-trans-enoyl-CoA isomerase: 118407380, 118430607; enoyl-CoA hydratase / long-chain 3-hydroxyacyl-CoA dehydrogenase: 118404846.
Step 8: 3-Oxotetradecanoyl-CoA <=> Lauroyl-CoA + Acetyl-CoA. Lauroyl-CoA + Acetyl-CoA <=> CoA + 3-Oxotetradecanoyl-CoA (R03858, EC 2.3.1.16). Catalysed by acetyl-CoA acyltransferase 2: 118411941; acetyl-CoA acyltransferase: 118404849; acetyl-CoA acyltransferase 1: 118424439.
Step 9: Lauroyl-CoA => 2-trans-Dodecenoyl-CoA. Lauroyl-CoA + FAD <=> 2-trans-Dodecenoyl-CoA + FADH2 (R03857, EC 1.3.3.6, 1.3.8.7, 1.3.8.8). Catalysed by acyl-CoA oxidase: 118404016, 118404017, 118404019, 118405022, 118408839, 118408935, 118422253, 118422279, 118425694; acyl-CoA dehydrogenase: 118420671; long-chain-acyl-CoA dehydrogenase: 118403143, 118403144.
Step 10: 2-trans-Dodecenoyl-CoA <=> (S)-3-Hydroxydodecanoyl-CoA. (S)-3-Hydroxydodecanoyl-CoA <=> 2-trans-Dodecenoyl-CoA + H2O (R04170, EC 4.2.1.17). Catalysed by enoyl-CoA hydratase: 118416087; enoyl-CoA hydratase / 3-hydroxyacyl-CoA dehydrogenase / 3,2-trans-enoyl-CoA isomerase: 118407380, 118430607; enoyl-CoA hydratase / long-chain 3-hydroxyacyl-CoA dehydrogenase: 118404846.
Step 11: (S)-3-Hydroxydodecanoyl-CoA <=> 3-Oxododecanoyl-CoA. (S)-3-Hydroxydodecanoyl-CoA + NAD+ <=> 3-Oxododecanoyl-CoA + NADH + H+ (R04741, EC 1.1.1.211, 1.1.1.35). Catalysed by 3-hydroxyacyl-CoA dehydrogenase: 118410867; enoyl-CoA hydratase / 3-hydroxyacyl-CoA dehydrogenase / 3,2-trans-enoyl-CoA isomerase: 118407380, 118430607; enoyl-CoA hydratase / long-chain 3-hydroxyacyl-CoA dehydrogenase: 118404846.
Step 12: 3-Oxododecanoyl-CoA <=> Decanoyl-CoA + Acetyl-CoA. Decanoyl-CoA + Acetyl-CoA <=> CoA + 3-Oxododecanoyl-CoA (R04742, EC 2.3.1.16). Catalysed by acetyl-CoA acyltransferase 2: 118411941; acetyl-CoA acyltransferase: 118404849; acetyl-CoA acyltransferase 1: 118424439.
Step 13: Decanoyl-CoA => trans-Dec-2-enoyl-CoA. Decanoyl-CoA + FAD <=> trans-Dec-2-enoyl-CoA + FADH2 (R04754, EC 1.3.3.6, 1.3.8.7, 1.3.8.8). Catalysed by acyl-CoA oxidase: 118404016, 118404017, 118404019, 118405022, 118408839, 118408935, 118422253, 118422279, 118425694; acyl-CoA dehydrogenase: 118420671; long-chain-acyl-CoA dehydrogenase: 118403143, 118403144.
Step 14: trans-Dec-2-enoyl-CoA <=> (S)-Hydroxydecanoyl-CoA. (S)-Hydroxydecanoyl-CoA <=> trans-Dec-2-enoyl-CoA + H2O (R04744, EC 4.2.1.17). Catalysed by enoyl-CoA hydratase: 118416087; enoyl-CoA hydratase / 3-hydroxyacyl-CoA dehydrogenase / 3,2-trans-enoyl-CoA isomerase: 118407380, 118430607; enoyl-CoA hydratase / long-chain 3-hydroxyacyl-CoA dehydrogenase: 118404846.
Step 15: (S)-Hydroxydecanoyl-CoA <=> 3-Oxodecanoyl-CoA. (S)-Hydroxydecanoyl-CoA + NAD+ <=> 3-Oxodecanoyl-CoA + NADH + H+ (R04743, EC 1.1.1.211, 1.1.1.35). Catalysed by 3-hydroxyacyl-CoA dehydrogenase: 118410867; enoyl-CoA hydratase / 3-hydroxyacyl-CoA dehydrogenase / 3,2-trans-enoyl-CoA isomerase: 118407380, 118430607; enoyl-CoA hydratase / long-chain 3-hydroxyacyl-CoA dehydrogenase: 118404846.
Step 16: 3-Oxodecanoyl-CoA <=> Octanoyl-CoA + Acetyl-CoA. Octanoyl-CoA + Acetyl-CoA <=> CoA + 3-Oxodecanoyl-CoA (R03778, EC 2.3.1.16). Catalysed by acetyl-CoA acyltransferase 2: 118411941; acetyl-CoA acyltransferase: 118404849; acetyl-CoA acyltransferase 1: 118424439.
Step 17: Octanoyl-CoA => trans-Oct-2-enoyl-CoA. Octanoyl-CoA + FAD <=> trans-Oct-2-enoyl-CoA + FADH2 (R03777, EC 1.3.3.6, 1.3.8.7, 1.3.8.8). Catalysed by acyl-CoA oxidase: 118404016, 118404017, 118404019, 118405022, 118408839, 118408935, 118422253, 118422279, 118425694; acyl-CoA dehydrogenase: 118420671; long-chain-acyl-CoA dehydrogenase: 118403143, 118403144.
Step 18: trans-Oct-2-enoyl-CoA <=> (S)-3-Hydroxyoctanoyl-CoA. (S)-3-Hydroxyoctanoyl-CoA <=> trans-Oct-2-enoyl-CoA + H2O (R04746, EC 4.2.1.17). Catalysed by enoyl-CoA hydratase: 118416087; enoyl-CoA hydratase / 3-hydroxyacyl-CoA dehydrogenase / 3,2-trans-enoyl-CoA isomerase: 118407380, 118430607; enoyl-CoA hydratase / long-chain 3-hydroxyacyl-CoA dehydrogenase: 118404846.
Step 19: (S)-3-Hydroxyoctanoyl-CoA <=> 3-Oxooctanoyl-CoA. (S)-3-Hydroxyoctanoyl-CoA + NAD+ <=> 3-Oxooctanoyl-CoA + NADH + H+ (R04745, EC 1.1.1.211, 1.1.1.35). Catalysed by 3-hydroxyacyl-CoA dehydrogenase: 118410867; enoyl-CoA hydratase / 3-hydroxyacyl-CoA dehydrogenase / 3,2-trans-enoyl-CoA isomerase: 118407380, 118430607; enoyl-CoA hydratase / long-chain 3-hydroxyacyl-CoA dehydrogenase: 118404846.
Step 20: 3-Oxooctanoyl-CoA <=> Hexanoyl-CoA + Acetyl-CoA. Hexanoyl-CoA + Acetyl-CoA <=> CoA + 3-Oxooctanoyl-CoA (R04747, EC 2.3.1.16). Catalysed by acetyl-CoA acyltransferase 2: 118411941; acetyl-CoA acyltransferase: 118404849; acetyl-CoA acyltransferase 1: 118424439.
Step 21: Hexanoyl-CoA => trans-Hex-2-enoyl-CoA. Hexanoyl-CoA + FAD <=> trans-Hex-2-enoyl-CoA + FADH2 (R04751, EC 1.3.3.6, 1.3.8.1, 1.3.8.5, 1.3.8.7, 1.3.8.8). Catalysed by acyl-CoA oxidase: 118404016, 118404017, 118404019, 118405022, 118408839, 118408935, 118422253, 118422279, 118425694; butyryl-CoA dehydrogenase: 118426086; acyl-CoA dehydrogenase: 118420671; long-chain-acyl-CoA dehydrogenase: 118403143, 118403144; short-chain 2-methylacyl-CoA dehydrogenase: 118414863.
Step 22: trans-Hex-2-enoyl-CoA <=> (S)-Hydroxyhexanoyl-CoA. (S)-Hydroxyhexanoyl-CoA <=> trans-Hex-2-enoyl-CoA + H2O (R04749, EC 4.2.1.17). Catalysed by enoyl-CoA hydratase: 118416087; enoyl-CoA hydratase / 3-hydroxyacyl-CoA dehydrogenase / 3,2-trans-enoyl-CoA isomerase: 118407380, 118430607; enoyl-CoA hydratase / long-chain 3-hydroxyacyl-CoA dehydrogenase: 118404846.
Step 23: (S)-Hydroxyhexanoyl-CoA <=> 3-Oxohexanoyl-CoA. (S)-Hydroxyhexanoyl-CoA + NAD+ <=> 3-Oxohexanoyl-CoA + NADH + H+ (R04748, EC 1.1.1.211, 1.1.1.35). Catalysed by 3-hydroxyacyl-CoA dehydrogenase: 118410867; enoyl-CoA hydratase / 3-hydroxyacyl-CoA dehydrogenase / 3,2-trans-enoyl-CoA isomerase: 118407380, 118430607; enoyl-CoA hydratase / long-chain 3-hydroxyacyl-CoA dehydrogenase: 118404846.
Step 24: 3-Oxohexanoyl-CoA <=> Butanoyl-CoA + Acetyl-CoA. Acetyl-CoA + Butanoyl-CoA <=> CoA + 3-Oxohexanoyl-CoA (R01177, EC 2.3.1.16, 2.3.1.9). Catalysed by acetyl-CoA C-acetyltransferase: 118413432, 118422406, 118422812; acetyl-CoA acyltransferase 2: 118411941; acetyl-CoA acyltransferase: 118404849; acetyl-CoA acyltransferase 1: 118424439.
Step 25: Butanoyl-CoA <=> Crotonoyl-CoA. Butanoyl-CoA + FAD <=> FADH2 + Crotonoyl-CoA (R01175, EC 1.3.3.6, 1.3.8.1, 1.3.8.7). Catalysed by acyl-CoA oxidase: 118404016, 118404017, 118404019, 118405022, 118408839, 118408935, 118422253, 118422279, 118425694; butyryl-CoA dehydrogenase: 118426086; acyl-CoA dehydrogenase: 118420671; short-chain 2-methylacyl-CoA dehydrogenase: 118414863.
Step 26: Crotonoyl-CoA <=> (S)-3-Hydroxybutanoyl-CoA. (S)-3-Hydroxybutanoyl-CoA <=> Crotonoyl-CoA + H2O (R03026, EC 4.2.1.17). Catalysed by enoyl-CoA hydratase: 118416087; enoyl-CoA hydratase / 3-hydroxyacyl-CoA dehydrogenase / 3,2-trans-enoyl-CoA isomerase: 118407380, 118430607; enoyl-CoA hydratase / long-chain 3-hydroxyacyl-CoA dehydrogenase: 118404846.
Step 27: (S)-3-Hydroxybutanoyl-CoA <=> Acetoacetyl-CoA. (S)-3-Hydroxybutanoyl-CoA + NAD+ <=> Acetoacetyl-CoA + NADH + H+ (R01975, EC 1.1.1.35). Catalysed by 3-hydroxyacyl-CoA dehydrogenase: 118410867; enoyl-CoA hydratase / 3-hydroxyacyl-CoA dehydrogenase / 3,2-trans-enoyl-CoA isomerase: 118407380, 118430607.
Step 28: Acetoacetyl-CoA <=> Acetyl-CoA. 2 Acetyl-CoA <=> CoA + Acetoacetyl-CoA (R00238, EC 2.3.1.16, 2.3.1.9). Catalysed by acetyl-CoA C-acetyltransferase: 118413432, 118422406, 118422812; acetyl-CoA acyltransferase 2: 118411941; acetyl-CoA acyltransferase: 118404849; acetyl-CoA acyltransferase 1: 118424439.

Fatty acid elongation in mitochondria (module M00085, complete in this genome)
Step 1: Acyl-CoA + Acetyl-CoA => 3-Oxoacyl-CoA. Acyl-CoA + Acetyl-CoA <=> CoA + 3-Oxoacyl-CoA (R00391, EC 2.3.1.16). Catalysed by acetyl-CoA acyltransferase 2: 118411941; acetyl-CoA acyltransferase: 118404849.
Step 2: 3-Oxoacyl-CoA => (3S)-3-Hydroxyacyl-CoA. (3S)-3-Hydroxyacyl-CoA + NAD+ <=> 3-Oxoacyl-CoA + NADH + H+ (R01778, EC 1.1.1.211, 1.1.1.35). Catalysed by 3-hydroxyacyl-CoA dehydrogenase: 118410867; enoyl-CoA hydratase / long-chain 3-hydroxyacyl-CoA dehydrogenase: 118404846.
Step 3: (3S)-3-Hydroxyacyl-CoA => trans-2,3-Dehydroacyl-CoA. (3S)-3-Hydroxyacyl-CoA <=> trans-2,3-Dehydroacyl-CoA + H2O (R02685, EC 4.2.1.17). Catalysed by enoyl-CoA hydratase: 118416087; enoyl-CoA hydratase / long-chain 3-hydroxyacyl-CoA dehydrogenase: 118404846.
Step 4: trans-2,3-Dehydroacyl-CoA => Acyl-CoA. Acyl-CoA + NADP+ <=> trans-2,3-Dehydroacyl-CoA + NADPH + H+ (R07162, EC 1.3.1.38). Catalysed by mitochondrial enoyl-[acyl-carrier protein] reductase / trans-2-enoyl-CoA reductase: 118411089.
Step 5: From the substrate of step 1: Butanoyl-CoA + Acetyl-CoA <=> 3-Oxohexanoyl-CoA. Reaction R01177 (118413432, 118422406, 118422812, 118411941, 118404849, 118424439), as in step 24 of module M00087.
Step 6: 3-Oxohexanoyl-CoA <=> (S)-Hydroxyhexanoyl-CoA. Reaction R04748 (118410867, 118407380, 118430607, 118404846), as in step 23 of module M00087.
Step 7: (S)-Hydroxyhexanoyl-CoA <=> trans-Hex-2-enoyl-CoA. Reaction R04749 (118416087, 118407380, 118430607, 118404846), as in step 22 of module M00087.
Step 8: trans-Hex-2-enoyl-CoA => Hexanoyl-CoA. trans-Hex-2-enoyl-CoA + NADPH + H+ <=> Hexanoyl-CoA + NADP+ (R06985, EC 1.3.1.38). Catalysed by mitochondrial enoyl-[acyl-carrier protein] reductase / trans-2-enoyl-CoA reductase: 118411089.
Step 9: Hexanoyl-CoA + Acetyl-CoA <=> 3-Oxooctanoyl-CoA. Reaction R04747 (118411941, 118404849, 118424439), as in step 20 of module M00087.
Step 10: 3-Oxooctanoyl-CoA <=> (S)-3-Hydroxyoctanoyl-CoA. Reaction R04745 (118410867, 118407380, 118430607, 118404846), as in step 19 of module M00087.
Step 11: (S)-3-Hydroxyoctanoyl-CoA <=> trans-Oct-2-enoyl-CoA. Reaction R04746 (118416087, 118407380, 118430607, 118404846), as in step 18 of module M00087.
Step 12: trans-Oct-2-enoyl-CoA => Octanoyl-CoA. Octanoyl-CoA + NADP+ <=> trans-Oct-2-enoyl-CoA + NADPH + H+ (R03776, EC 1.3.1.38). Catalysed by mitochondrial enoyl-[acyl-carrier protein] reductase / trans-2-enoyl-CoA reductase: 118411089.
Step 13: Octanoyl-CoA + Acetyl-CoA <=> 3-Oxodecanoyl-CoA. Reaction R03778 (118411941, 118404849, 118424439), as in step 16 of module M00087.
Step 14: 3-Oxodecanoyl-CoA <=> (S)-Hydroxydecanoyl-CoA. Reaction R04743 (118410867, 118407380, 118430607, 118404846), as in step 15 of module M00087.
Step 15: (S)-Hydroxydecanoyl-CoA <=> trans-Dec-2-enoyl-CoA. Reaction R04744 (118416087, 118407380, 118430607, 118404846), as in step 14 of module M00087.
Step 16: trans-Dec-2-enoyl-CoA => Decanoyl-CoA. Decanoyl-CoA + NADP+ <=> trans-Dec-2-enoyl-CoA + NADPH + H+ (R04753, EC 1.3.1.38). Catalysed by mitochondrial enoyl-[acyl-carrier protein] reductase / trans-2-enoyl-CoA reductase: 118411089.
Step 17: Decanoyl-CoA + Acetyl-CoA <=> 3-Oxododecanoyl-CoA. Reaction R04742 (118411941, 118404849, 118424439), as in step 12 of module M00087.
Step 18: 3-Oxododecanoyl-CoA <=> (S)-3-Hydroxydodecanoyl-CoA. Reaction R04741 (118410867, 118407380, 118430607, 118404846), as in step 11 of module M00087.
Step 19: (S)-3-Hydroxydodecanoyl-CoA <=> 2-trans-Dodecenoyl-CoA. Reaction R04170 (118416087, 118407380, 118430607, 118404846), as in step 10 of module M00087.
Step 20: 2-trans-Dodecenoyl-CoA => Lauroyl-CoA. Lauroyl-CoA + NADP+ <=> 2-trans-Dodecenoyl-CoA + NADPH + H+ (R03856, EC 1.3.1.38). Catalysed by mitochondrial enoyl-[acyl-carrier protein] reductase / trans-2-enoyl-CoA reductase: 118411089.
Step 21: Lauroyl-CoA + Acetyl-CoA <=> 3-Oxotetradecanoyl-CoA. Reaction R03858 (118411941, 118404849, 118424439), as in step 8 of module M00087.
Step 22: 3-Oxotetradecanoyl-CoA <=> (S)-3-Hydroxytetradecanoyl-CoA. Reaction R04739 (118410867, 118407380, 118430607, 118404846), as in step 7 of module M00087.
Step 23: (S)-3-Hydroxytetradecanoyl-CoA <=> trans-Tetradec-2-enoyl-CoA. Reaction R04740 (118416087, 118407380, 118430607, 118404846), as in step 6 of module M00087.
Step 24: trans-Tetradec-2-enoyl-CoA => Tetradecanoyl-CoA. Tetradecanoyl-CoA + NADP+ <=> trans-Tetradec-2-enoyl-CoA + NADPH + H+ (R03989, EC 1.3.1.38). Catalysed by mitochondrial enoyl-[acyl-carrier protein] reductase / trans-2-enoyl-CoA reductase: 118411089.
Step 25: Tetradecanoyl-CoA + Acetyl-CoA <=> 3-Oxopalmitoyl-CoA. Reaction R03991 (118411941, 118404849, 118424439), as in step 4 of module M00087.
Step 26: 3-Oxopalmitoyl-CoA <=> (S)-3-Hydroxyhexadecanoyl-CoA. Reaction R04737 (118410867, 118407380, 118430607, 118404846), as in step 3 of module M00087.
Step 27: (S)-3-Hydroxyhexadecanoyl-CoA <=> trans-Hexadec-2-enoyl-CoA. Reaction R04738 (118416087, 118407380, 118430607, 118404846), as in step 2 of module M00087.
Step 28: trans-Hexadec-2-enoyl-CoA => Palmitoyl-CoA. Palmitoyl-CoA + NADP+ <=> trans-Hexadec-2-enoyl-CoA + NADPH + H+ (R01278, EC 1.3.1.38). Catalysed by mitochondrial enoyl-[acyl-carrier protein] reductase / trans-2-enoyl-CoA reductase: 118411089.

beta-Oxidation, peroxisome, VLCFA (module M00861, complete in this genome)
Step 1: (6Z,9Z,12Z,15Z,18Z,21Z)-Tetracosahexaenoyl-CoA => (2E,6Z,9Z,12Z,15Z,18Z,21Z)-Tetracosaheptaenoyl-CoA. (6Z,9Z,12Z,15Z,18Z,21Z)-Tetracosahexaenoyl-CoA + Oxygen <=> (2E,6Z,9Z,12Z,15Z,18Z,21Z)-Tetracosaheptaenoyl-CoA + Hydrogen peroxide (R07934, EC 1.3.3.6). Catalysed by acyl-CoA oxidase: 118404016, 118404017, 118404019, 118405022, 118408839, 118408935, 118422253, 118422279, 118425694.
Step 2: (2E,6Z,9Z,12Z,15Z,18Z,21Z)-Tetracosaheptaenoyl-CoA => (3R,6Z,9Z,12Z,15Z,18Z,21Z)-3-Hydroxytetracosahexaenoyl-CoA. (3R,6Z,9Z,12Z,15Z,18Z,21Z)-3-Hydroxytetracosahexaenoyl-CoA <=> (2E,6Z,9Z,12Z,15Z,18Z,21Z)-Tetracosaheptaenoyl-CoA + H2O (R07935, EC 4.2.1.119). Catalysed by (3R)-3-hydroxyacyl-CoA dehydrogenase / 3a,7a,12a-trihydroxy-5b-cholest-24-enoyl-CoA hydratase / enoyl-CoA hydratase 2: 118409354.
Step 3: (3R,6Z,9Z,12Z,15Z,18Z,21Z)-3-Hydroxytetracosahexaenoyl-CoA => (6Z,9Z,12Z,15Z,18Z,21Z)-3-Oxotetracosahexaenoyl-CoA. (3R,6Z,9Z,12Z,15Z,18Z,21Z)-3-Hydroxytetracosahexaenoyl-CoA + NAD+ <=> (6Z,9Z,12Z,15Z,18Z,21Z)-3-Oxotetracosahexaenoyl-CoA + NADH + H+ (R07936, EC 1.1.1.-). Catalysed by (3R)-3-hydroxyacyl-CoA dehydrogenase / 3a,7a,12a-trihydroxy-5b-cholest-24-enoyl-CoA hydratase / enoyl-CoA hydratase 2: 118409354.
Step 4: (6Z,9Z,12Z,15Z,18Z,21Z)-3-Oxotetracosahexaenoyl-CoA => (4Z,7Z,10Z,13Z,16Z,19Z)-Docosahexaenoyl-CoA. (4Z,7Z,10Z,13Z,16Z,19Z)-Docosahexaenoyl-CoA + Acetyl-CoA <=> CoA + (6Z,9Z,12Z,15Z,18Z,21Z)-3-Oxotetracosahexaenoyl-CoA (R07937, EC 2.3.1.16, 2.3.1.176). Catalysed by acetyl-CoA acyltransferase 1: 118424439; sterol carrier protein 2: 118431877.
Step 5: New starting compound: (6Z,9Z,12Z,15Z,18Z)-Tetracosapentaenoyl-CoA => (2E,6Z,9Z,12Z,15Z,18Z)-Tetracosahexaenoyl-CoA. (6Z,9Z,12Z,15Z,18Z)-Tetracosapentaenoyl-CoA + Oxygen <=> (2E,6Z,9Z,12Z,15Z,18Z)-Tetracosahexaenoyl-CoA + Hydrogen peroxide (R07950, EC 1.3.3.6). Catalysed by acyl-CoA oxidase: 118404016, 118404017, 118404019, 118405022, 118408839, 118408935, 118422253, 118422279, 118425694.
Step 6: (2E,6Z,9Z,12Z,15Z,18Z)-Tetracosahexaenoyl-CoA => (3R,6Z,9Z,12Z,15Z,18Z)-3-Hydroxytetracosapentaenoyl-CoA. (3R,6Z,9Z,12Z,15Z,18Z)-3-Hydroxytetracosapentaenoyl-CoA <=> (2E,6Z,9Z,12Z,15Z,18Z)-Tetracosahexaenoyl-CoA + H2O (R07951, EC 4.2.1.119). Catalysed by (3R)-3-hydroxyacyl-CoA dehydrogenase / 3a,7a,12a-trihydroxy-5b-cholest-24-enoyl-CoA hydratase / enoyl-CoA hydratase 2: 118409354.
Step 7: (3R,6Z,9Z,12Z,15Z,18Z)-3-Hydroxytetracosapentaenoyl-CoA => (6Z,9Z,12Z,15Z,18Z)-3-Oxotetracosapentaenoyl-CoA. (3R,6Z,9Z,12Z,15Z,18Z)-3-Hydroxytetracosapentaenoyl-CoA + NAD+ <=> (6Z,9Z,12Z,15Z,18Z)-3-Oxotetracosapentaenoyl-CoA + NADH + H+ (R07952, EC 1.1.1.-). Catalysed by (3R)-3-hydroxyacyl-CoA dehydrogenase / 3a,7a,12a-trihydroxy-5b-cholest-24-enoyl-CoA hydratase / enoyl-CoA hydratase 2: 118409354.
Step 8: (6Z,9Z,12Z,15Z,18Z)-3-Oxotetracosapentaenoyl-CoA => (4Z,7Z,10Z,13Z,16Z)-Docosapentaenoyl-CoA. (4Z,7Z,10Z,13Z,16Z)-Docosapentaenoyl-CoA + Acetyl-CoA <=> CoA + (6Z,9Z,12Z,15Z,18Z)-3-Oxotetracosapentaenoyl-CoA (R07953, EC 2.3.1.16, 2.3.1.176). Catalysed by acetyl-CoA acyltransferase 1: 118424439; sterol carrier protein 2: 118431877.

Fatty acid biosynthesis, initiation (module M00082, partly present)
Step 1: Acetyl-CoA => Malonyl-CoA. ATP + Acetyl-CoA + HCO3- <=> ADP + Orthophosphate + Malonyl-CoA (R00742, EC 6.4.1.2). Catalysed by acetyl-CoA carboxylase / biotin carboxylase 1: 118407454.
Step 2: Malonyl-CoA => Malonyl-[acyl-carrier protein]. Malonyl-CoA + Acyl-carrier protein <=> CoA + Malonyl-[acyl-carrier protein] (R01626, EC 2.3.1.39). Catalysed by [acyl-carrier-protein] S-malonyltransferase: 118417091.
Step 3: From the substrate of step 1: Acetyl-CoA => Acetyl-[acyl-carrier protein]. Reaction R01624. No gene is listed for this step.
Step 4: Acetyl-[acyl-carrier protein] + Malonyl-[acyl-carrier protein] => Acetoacetyl-[acp]. Acetyl-[acyl-carrier protein] + Malonyl-[acyl-carrier protein] <=> Acetoacetyl-[acp] + CO2 + Acyl-carrier protein (R04355, EC 2.3.1.179). Catalysed by 3-oxoacyl-[acyl-carrier-protein] synthase II: 118419499.

Further reactions
- Acetoacetyl-[acp] => (3R)-3-Hydroxybutanoyl-[acyl-carrier protein]. (3R)-3-Hydroxybutanoyl-[acyl-carrier protein] + NADP+ <=> Acetoacetyl-[acp] + NADPH + H+ (R04533, EC 1.1.1.-). Catalysed by carbonyl reductase 4 / 3-oxoacyl-[acyl-carrier protein] reductase beta subunit: 118409306.
- (3R)-3-Hydroxybutanoyl-[acyl-carrier protein] => But-2-enoyl-[acyl-carrier protein]. (3R)-3-Hydroxybutanoyl-[acyl-carrier protein] <=> But-2-enoyl-[acyl-carrier protein] + H2O (R04428, EC 4.2.1.-). Catalysed by 3-hydroxyacyl-thioester dehydratase, animal type: 118425584.
- But-2-enoyl-[acyl-carrier protein] => Butyryl-[acp]. Butyryl-[acp] + NADP+ <=> But-2-enoyl-[acyl-carrier protein] + NADPH + H+ (R04430, EC 1.3.1.-). Catalysed by mitochondrial enoyl-[acyl-carrier protein] reductase / trans-2-enoyl-CoA reductase: 118411089.
- Butyryl-[acp] + Malonyl-[acyl-carrier protein] => 3-Oxohexanoyl-[acp]. Butyryl-[acp] + Malonyl-[acyl-carrier protein] <=> 3-Oxohexanoyl-[acp] + CO2 + Acyl-carrier protein (R04952, EC 2.3.1.179). Catalysed by 3-oxoacyl-[acyl-carrier-protein] synthase II: 118419499.
- 3-Oxohexanoyl-[acp] => (3R)-3-Hydroxyhexanoyl-[acyl-carrier protein]. (3R)-3-Hydroxyhexanoyl-[acyl-carrier protein] + NADP+ <=> 3-Oxohexanoyl-[acp] + NADPH + H+ (R04953, EC 1.1.1.-). Catalysed by carbonyl reductase 4 / 3-oxoacyl-[acyl-carrier protein] reductase beta subunit: 118409306.
- (3R)-3-Hydroxyhexanoyl-[acyl-carrier protein] => trans-Hex-2-enoyl-[acp]. (3R)-3-Hydroxyhexanoyl-[acyl-carrier protein] <=> trans-Hex-2-enoyl-[acp] + H2O (R04954, EC 4.2.1.-). Catalysed by 3-hydroxyacyl-thioester dehydratase, animal type: 118425584.
- trans-Hex-2-enoyl-[acp] => Hexanoyl-[acp]. Hexanoyl-[acp] + NADP+ <=> trans-Hex-2-enoyl-[acp] + NADPH + H+ (R04956, EC 1.3.1.-). Catalysed by mitochondrial enoyl-[acyl-carrier protein] reductase / trans-2-enoyl-CoA reductase: 118411089.
- Hexanoyl-[acp] + Malonyl-[acyl-carrier protein] => 3-Oxooctanoyl-[acp]. Hexanoyl-[acp] + Malonyl-[acyl-carrier protein] <=> 3-Oxooctanoyl-[acp] + CO2 + Acyl-carrier protein (R04957, EC 2.3.1.179). Catalysed by 3-oxoacyl-[acyl-carrier-protein] synthase II: 118419499.
- 3-Oxooctanoyl-[acp] => (3R)-3-Hydroxyoctanoyl-[acyl-carrier protein]. (3R)-3-Hydroxyoctanoyl-[acyl-carrier protein] + NADP+ <=> 3-Oxooctanoyl-[acp] + NADPH + H+ (R04536, EC 1.1.1.-). Catalysed by carbonyl reductase 4 / 3-oxoacyl-[acyl-carrier protein] reductase beta subunit: 118409306.
- (3R)-3-Hydroxyoctanoyl-[acyl-carrier protein] => trans-Oct-2-enoyl-[acp]. (3R)-3-Hydroxyoctanoyl-[acyl-carrier protein] <=> trans-Oct-2-enoyl-[acp] + H2O (R04537, EC 4.2.1.-). Catalysed by 3-hydroxyacyl-thioester dehydratase, animal type: 118425584.
- trans-Oct-2-enoyl-[acp] => Octanoyl-[acp]. Octanoyl-[acp] + NADP+ <=> trans-Oct-2-enoyl-[acp] + NADPH + H+ (R04959, EC 1.3.1.-). Catalysed by mitochondrial enoyl-[acyl-carrier protein] reductase / trans-2-enoyl-CoA reductase: 118411089.
- Octanoyl-[acp] + Malonyl-[acyl-carrier protein] => 3-Oxodecanoyl-[acp]. Octanoyl-[acp] + Malonyl-[acyl-carrier protein] <=> 3-Oxodecanoyl-[acp] + CO2 + Acyl-carrier protein (R04960, EC 2.3.1.179). Catalysed by 3-oxoacyl-[acyl-carrier-protein] synthase II: 118419499.
- 3-Oxodecanoyl-[acp] => (3R)-3-Hydroxydecanoyl-[acyl-carrier protein]. (3R)-3-Hydroxydecanoyl-[acyl-carrier protein] + NADP+ <=> 3-Oxodecanoyl-[acp] + NADPH (R04534, EC 1.1.1.-). Catalysed by carbonyl reductase 4 / 3-oxoacyl-[acyl-carrier protein] reductase beta subunit: 118409306.
- (3R)-3-Hydroxydecanoyl-[acyl-carrier protein] => trans-Dec-2-enoyl-[acp]. (3R)-3-Hydroxydecanoyl-[acyl-carrier protein] <=> trans-Dec-2-enoyl-[acp] + H2O (R04535, EC 4.2.1.-). Catalysed by 3-hydroxyacyl-thioester dehydratase, animal type: 118425584.
- trans-Dec-2-enoyl-[acp] => Decanoyl-[acp]. Decanoyl-[acp] + NADP+ <=> trans-Dec-2-enoyl-[acp] + NADPH + H+ (R04962, EC 1.3.1.-). Catalysed by mitochondrial enoyl-[acyl-carrier protein] reductase / trans-2-enoyl-CoA reductase: 118411089.
- Decanoyl-[acp] + Malonyl-[acyl-carrier protein] => 3-Oxododecanoyl-[acp]. Decanoyl-[acp] + Malonyl-[acyl-carrier protein] <=> 3-Oxododecanoyl-[acp] + CO2 + Acyl-carrier protein (R04963, EC 2.3.1.179). Catalysed by 3-oxoacyl-[acyl-carrier-protein] synthase II: 118419499.
- 3-Oxododecanoyl-[acp] => (3R)-3-Hydroxydodecanoyl-[acyl-carrier protein]. (3R)-3-Hydroxydodecanoyl-[acyl-carrier protein] + NADP+ <=> 3-Oxododecanoyl-[acp] + NADPH + H+ (R04964, EC 1.1.1.-). Catalysed by carbonyl reductase 4 / 3-oxoacyl-[acyl-carrier protein] reductase beta subunit: 118409306.
- (3R)-3-Hydroxydodecanoyl-[acyl-carrier protein] => trans-Dodec-2-enoyl-[acp]. (3R)-3-Hydroxydodecanoyl-[acyl-carrier protein] <=> trans-Dodec-2-enoyl-[acp] + H2O (R04965, EC 4.2.1.-). Catalysed by 3-hydroxyacyl-thioester dehydratase, animal type: 118425584.
- trans-Dodec-2-enoyl-[acp] => Dodecanoyl-[acyl-carrier protein]. Dodecanoyl-[acyl-carrier protein] + NADP+ <=> trans-Dodec-2-enoyl-[acp] + NADPH + H+ (R04725, EC 1.3.1.-). Catalysed by mitochondrial enoyl-[acyl-carrier protein] reductase / trans-2-enoyl-CoA reductase: 118411089.
- Dodecanoyl-[acyl-carrier protein] + Malonyl-[acyl-carrier protein] => 3-Oxotetradecanoyl-[acp]. Dodecanoyl-[acyl-carrier protein] + Malonyl-[acyl-carrier protein] <=> 3-Oxotetradecanoyl-[acp] + CO2 + Acyl-carrier protein (R04726, EC 2.3.1.179). Catalysed by 3-oxoacyl-[acyl-carrier-protein] synthase II: 118419499.
- 3-Oxotetradecanoyl-[acp] => (3R)-3-Hydroxytetradecanoyl-[acyl-carrier protein]. (3R)-3-Hydroxytetradecanoyl-[acyl-carrier protein] + NADP+ <=> 3-Oxotetradecanoyl-[acp] + NADPH + H+ (R04566, EC 1.1.1.-). Catalysed by carbonyl reductase 4 / 3-oxoacyl-[acyl-carrier protein] reductase beta subunit: 118409306.
- (3R)-3-Hydroxytetradecanoyl-[acyl-carrier protein] => trans-Tetradec-2-enoyl-[acp]. (3R)-3-Hydroxytetradecanoyl-[acyl-carrier protein] <=> trans-Tetradec-2-enoyl-[acp] + H2O (R04568, EC 4.2.1.-). Catalysed by 3-hydroxyacyl-thioester dehydratase, animal type: 118425584.
- trans-Tetradec-2-enoyl-[acp] => Tetradecanoyl-[acp]. Tetradecanoyl-[acp] + NADP+ <=> trans-Tetradec-2-enoyl-[acp] + NADPH + H+ (R04967, EC 1.3.1.-). Catalysed by mitochondrial enoyl-[acyl-carrier protein] reductase / trans-2-enoyl-CoA reductase: 118411089.
- Tetradecanoyl-[acp] + Malonyl-[acyl-carrier protein] => 3-Oxohexadecanoyl-[acp]. Tetradecanoyl-[acp] + Malonyl-[acyl-carrier protein] <=> 3-Oxohexadecanoyl-[acp] + CO2 + Acyl-carrier protein (R04968, EC 2.3.1.179). Catalysed by 3-oxoacyl-[acyl-carrier-protein] synthase II: 118419499.
- 3-Oxohexadecanoyl-[acp] => (3R)-3-Hydroxypalmitoyl-[acyl-carrier protein]. (3R)-3-Hydroxypalmitoyl-[acyl-carrier protein] + NADP+ <=> 3-Oxohexadecanoyl-[acp] + NADPH + H+ (R04543, EC 1.1.1.-). Catalysed by carbonyl reductase 4 / 3-oxoacyl-[acyl-carrier protein] reductase beta subunit: 118409306.
- (3R)-3-Hydroxypalmitoyl-[acyl-carrier protein] => trans-Hexadec-2-enoyl-[acp]. (3R)-3-Hydroxypalmitoyl-[acyl-carrier protein] <=> trans-Hexadec-2-enoyl-[acp] + H2O (R04544, EC 4.2.1.-). Catalysed by 3-hydroxyacyl-thioester dehydratase, animal type: 118425584.
- trans-Hexadec-2-enoyl-[acp] => Hexadecanoyl-[acp]. Hexadecanoyl-[acp] + NADP+ <=> trans-Hexadec-2-enoyl-[acp] + NADPH + H+ (R04970, EC 1.3.1.-). Catalysed by mitochondrial enoyl-[acyl-carrier protein] reductase / trans-2-enoyl-CoA reductase: 118411089.
- Hexadecanoic acid => Palmitoyl-CoA. ATP + Hexadecanoic acid + CoA <=> AMP + Palmitoyl-CoA + Diphosphate (R01280, EC 6.2.1.3). Catalysed by long-chain-fatty-acid---CoA ligase: 118404512, 118411166, 118411518, 118415150, 118427473; long-chain-fatty-acid---CoA ligase: 118432136.
- Hexadecanoyl-[acp] => 3-Oxostearoyl-[acp]. Hexadecanoyl-[acp] + Malonyl-[acyl-carrier protein] <=> 3-Oxostearoyl-[acp] + Acyl-carrier protein + CO2 (R07762, EC 2.3.1.179, 2.3.1.199). Catalysed by 3-oxoacyl-[acyl-carrier-protein] synthase II: 118419499; elongation of very long chain fatty acids protein 6: 118406088, 118411420, 118418599, 118420714, 118422001, 118431853.
- Palmitoyl-CoA => Hexadecanoic acid. Palmitoyl-CoA + H2O <=> CoA + Hexadecanoic acid (R01274, EC 3.1.2.22). Catalysed by palmitoyl-protein thioesterase: 118410583, 118420912.
- Palmitoyl-CoA => 3-Oxostearoyl-CoA. Malonyl-CoA + Palmitoyl-CoA <=> 3-Oxostearoyl-CoA + CoA + CO2 (R07758, EC 2.3.1.199). Catalysed by elongation of very long chain fatty acids protein 6: 118406088, 118411420, 118418599, 118420714, 118422001, 118431853.
- 3-Oxostearoyl-CoA => 3-Hydroxyoctadecanoyl-CoA. 3-Oxostearoyl-CoA + NADPH + H+ <=> 3-Hydroxyoctadecanoyl-CoA + NADP+ (R07759, EC 1.1.1.330). Catalysed by 17beta-estradiol 17-dehydrogenase / very-long-chain 3-oxoacyl-CoA reductase: 118413198, 118423409.
- 3-Hydroxyoctadecanoyl-CoA => (2E)-Octadecenoyl-CoA. 3-Hydroxyoctadecanoyl-CoA <=> (2E)-Octadecenoyl-CoA + H2O (R07760, EC 4.2.1.134). Catalysed by very-long-chain (3R)-3-hydroxyacyl-CoA dehydratase: 118405161, 118410363, 118417843.
- (2E)-Octadecenoyl-CoA => Stearoyl-CoA. (2E)-Octadecenoyl-CoA + NADPH + H+ <=> Stearoyl-CoA + NADP+ (R07761, EC 1.3.1.93). Catalysed by very-long-chain enoyl-CoA reductase: 118431796.
- Links Stearoyl-CoA and Oleoyl-CoA. Stearoyl-CoA + 2 Ferrocytochrome b5 + Oxygen + 2 H+ <=> Oleoyl-CoA + 2 Ferricytochrome b5 + 2 H2O (R02222, EC 1.14.19.1). Catalysed by stearoyl-CoA desaturase (Delta-9 desaturase): 118410755, 118411307.
- Linoleoyl-CoA => gamma-Linolenoyl-CoA. Linoleoyl-CoA + 2 Ferrocytochrome b5 + Oxygen + 2 H+ <=> gamma-Linolenoyl-CoA + 2 Ferricytochrome b5 + 2 H2O (R03814, EC 1.14.19.3). Catalysed by acyl-CoA 6-desaturase (Delta-6 desaturase): 118428221.
- (9Z,12Z,15Z)-Octadecatrienoyl-CoA => (6Z,9Z,12Z,15Z)-Octadecatetraenoyl-CoA. (9Z,12Z,15Z)-Octadecatrienoyl-CoA + 2 Ferrocytochrome b5 + Oxygen + 2 H+ <=> (6Z,9Z,12Z,15Z)-Octadecatetraenoyl-CoA + 2 Ferricytochrome b5 + 2 H2O (R07933, EC 1.14.19.3). Catalysed by acyl-CoA 6-desaturase (Delta-6 desaturase): 118428221.
- Oleoyl-CoA => (6Z,9Z)-Octadecadienoyl-CoA. Oleoyl-CoA + 2 Ferrocytochrome b5 + Oxygen + 2 H+ <=> (6Z,9Z)-Octadecadienoyl-CoA + 2 Ferricytochrome b5 + 2 H2O (R12167, EC 1.14.19.3). Catalysed by acyl-CoA 6-desaturase (Delta-6 desaturase): 118428221.
- L-Palmitoylcarnitine => Palmitoyl-CoA. Palmitoyl-CoA + L-Carnitine <=> CoA + L-Palmitoylcarnitine (R01923, EC 2.3.1.21). Catalysed by carnitine O-palmitoyltransferase 1, liver isoform: 118406702, 118426381; carnitine O-palmitoyltransferase 2: 118403142.
- (9Z,12Z,15Z,18Z,21Z)-Tetracosapentaenoyl-CoA => (6Z,9Z,12Z,15Z,18Z,21Z)-Tetracosahexaenoyl-CoA. (9Z,12Z,15Z,18Z,21Z)-Tetracosapentaenoyl-CoA + 2 Ferrocytochrome b5 + Oxygen + 2 H+ <=> (6Z,9Z,12Z,15Z,18Z,21Z)-Tetracosahexaenoyl-CoA + 2 Ferricytochrome b5 + 2 H2O (R11110, EC 1.14.19.3). Catalysed by acyl-CoA 6-desaturase (Delta-6 desaturase): 118428221.
- (9Z,12Z,15Z,18Z)-Tetracosatetraenoyl-CoA => (6Z,9Z,12Z,15Z,18Z)-Tetracosapentaenoyl-CoA. (9Z,12Z,15Z,18Z)-Tetracosatetraenoyl-CoA + 2 Ferrocytochrome b5 + Oxygen + 2 H+ <=> (6Z,9Z,12Z,15Z,18Z)-Tetracosapentaenoyl-CoA + 2 Ferricytochrome b5 + 2 H2O (R11111, EC 1.14.19.3). Catalysed by acyl-CoA 6-desaturase (Delta-6 desaturase): 118428221.
- Icosenoyl-CoA => (8Z,11Z)-Icosadienoyl-CoA. Icosenoyl-CoA + 2 Ferrocytochrome b5 + Oxygen + 2 H+ <=> (8Z,11Z)-Icosadienoyl-CoA + 2 Ferricytochrome b5 + 2 H2O (R12168, EC 1.14.19.3). Catalysed by acyl-CoA 6-desaturase (Delta-6 desaturase): 118428221.
- (11Z,14Z,17Z)-Icosatrienoyl-CoA => (8Z,11Z,14Z,17Z)-Icosatetraenoyl-CoA. (11Z,14Z,17Z)-Icosatrienoyl-CoA + 2 Ferrocytochrome b5 + Oxygen + 2 H+ <=> (8Z,11Z,14Z,17Z)-Icosatetraenoyl-CoA + 2 Ferricytochrome b5 + 2 H2O (R12170, EC 1.14.19.3). Catalysed by acyl-CoA 6-desaturase (Delta-6 desaturase): 118428221.
- (11Z,14Z)-Icosadienoyl-CoA => 8,11,14-Eicosatrienoyl-CoA. (11Z,14Z)-Icosadienoyl-CoA + 2 Ferrocytochrome b5 + Oxygen + 2 H+ <=> 8,11,14-Eicosatrienoyl-CoA + 2 Ferricytochrome b5 + 2 H2O (R12171, EC 1.14.19.3). Catalysed by acyl-CoA 6-desaturase (Delta-6 desaturase): 118428221.
- Malonate => Malonyl-CoA. ATP + Malonate + CoA <=> AMP + Diphosphate + Malonyl-CoA (R12300, EC 6.2.1.76, 6.2.1.-). Catalysed by malonyl-CoA/methylmalonyl-CoA synthetase: 118417533.

Other genes on the map
- 118410228: elongation of very long chain fatty acids protein 2-like [K10244; EC 2.3.1.199]
- 118413959: elongation of very long chain fatty acids protein 4-like [K10249; EC 2.3.1.199]
- 118413960: elongation of very long chain fatty acids protein 4-like [K10249; EC 2.3.1.199]
- 118431686: elongation of very long chain fatty acids protein 4-like [K10249; EC 2.3.1.199]
- 118418417: estradiol 17-beta-dehydrogenase 8-like isoform X1 [K13370; EC 1.1.1.62, 1.1.1.239]
- 118420782: estradiol 17-beta-dehydrogenase 8-like [K13370; EC 1.1.1.62, 1.1.1.239]
- 118422026: estradiol 17-beta-dehydrogenase 8-like [K13370; EC 1.1.1.62, 1.1.1.239]
- 118428506: estradiol 17-beta-dehydrogenase 8-like [K13370; EC 1.1.1.62, 1.1.1.239]
- 118428697: estradiol 17-beta-dehydrogenase 8-like [K13370; EC 1.1.1.62, 1.1.1.239]

Modules complete in this genome
- beta-Oxidation, acyl-CoA synthesis (M00086)
- Fatty acid elongation in endoplasmic reticulum (M00415)
- Fatty acid elongation in mitochondria (M00085)
- beta-Oxidation (M00087)
- beta-Oxidation, peroxisome, VLCFA (M00861)
- Fatty acid biosynthesis in mitochondria, animals (M00873)
